One subsystem of Rpom_02 (C-CoMP-STC/rpom-fba), a genome-scale metabolic model of an organism or community that the file does not name: 24 reactions.
The model file names no subsystems; reactions are grouped by the subsystem or pathway that their identifiers have in BiGG, VMH, KEGG or MetaCyc, so a group may be only a fragment of its pathway.

- androsta-1,4-diene-3,17-dione + oxygen + 2 H+ + 2 a reduced ferredoxin [iron-sulfur] cluster → 9alpha-hydroxyandrosta-1,4-diene-3,17-dione + 2 an oxidized ferredoxin [iron-sulfur] cluster + H2O in the cytosol. 3-ketosteroid 9alpha-monooxygenase (EC 1.14.13.142), no gene assigned.
- 9alpha-hydroxyandrosta-1,4-diene-3,17-dione → 3-hydroxy-9,10-secoandrosta-1,3,5(10)-triene-9,17-dione in the cytosol. R09885, no gene assigned.
- 3-hydroxy-9,10-secoandrosta-1,3,5(10)-triene-9,17-dione + FMNH2 + oxygen → 3,4-dihydroxy-9,10-secoandrosta-1,3,5(10)-triene-9,17-dione + FMN + H+ + H2O in the cytosol. 3-hydroxy-9,10-secoandrosta-1,3,5(10)-triene-9,17-dione monooxygenase (EC 1.14.14.12), no gene assigned.
- 3,4-dihydroxy-9,10-secoandrosta-1,3,5(10)-triene-9,17-dione + oxygen → (1E,2Z)-3-hydroxy-5,9,17-trioxo-4,5:9,10-disecoandrosta-1 (10),2-dien-4-oate + H+ in the cytosol. 3,4-Dihydroxy-9,10-secoandrosta-1,3,5(10)-triene-9,17-dione:oxygen (EC 1.13.11.25), no gene assigned.
- (1E,2Z)-3-hydroxy-5,9,17-trioxo-4,5:9,10-disecoandrosta-1 (10),2-dien-4-oate + H2O → 3-[(3aS,4S,7aS)-7a-methyl-1,5-dioxo-octahydro-1H-inden-4-yl]propanoate + (2Z,4Z)-2-hydroxyhexa-2,4-dienoate + H+ in the cytosol. 4,5-9,10-diseco-3-hydroxy-5,9,17-trioxoandrosta-1(10),2-diene-4-oate hydrolase (EC 3.7.1.17), no gene assigned.
- ATP + CoA + 3-[(3aS,4S,7aS)-7a-methyl-1,5-dioxo-octahydro-1H-inden-4-yl]propanoate → AMP + 3-[(3aS,4S,7aS)-7a-methyl-1,5-dioxo-octahydro-1H-inden-4-yl]propanoyl-CoA + diphosphate in the cytosol. 3-[(3aS,4S,7aS)-7a-methyl-1,5-dioxo-octahydro-1H-inden-4-yl]propanoyl-CoA ligase (EC 6.2.1.41), no gene assigned.
- 5-hydroxy-3-[(3aS,4S,5R,7aS)-7a-methyl-1,5-dioxo-octahydro-1H-inden-4-yl]propanoyl-CoA + NADP+ ⇌ 3-[(3aS,4S,7aS)-7a-methyl-1,5-dioxo-octahydro-1H-inden-4-yl]propanoyl-CoA + NADPH + H+ in the cytosol. 5-hydroxy-3-[(3aS,4S,5R,7aS)-7a-methyl-1,5-dioxo-octahydro-1H-inden-4-yl]propanoyl-CoA 5-dehydrogenase (EC 1.1.1.145), no gene assigned.
- (2Z,4Z)-2-hydroxyhexa-2,4-dienoate + H2O → (S)-4-hydroxy-2-oxohexanoate in the cytosol. (2Z,4Z)-2-hydroxyhexa-2,4-dienoate hydro-lyase (EC 4.2.1.132), no gene assigned.
- cholest-5-en-3-one → cholest-4-en-3-one in the cytosol. cholest-5-en-3-one isomerase (EC 5.3.3.1), no gene assigned.
- cholest-4-en-3-one + NADH + oxygen + H+ → (25S)-26-hydroxycholest-4-en-3-one + NAD+ + H2O in the cytosol. cholest-4-en-3-one 26-monooxygenase, no gene assigned.
- (25S)-26-hydroxycholest-4-en-3-one + NADH + oxygen + H+ → (25S)-26-oxocholest-4-en-3-one + NAD+ + 2 H2O in the cytosol. 3-oxocholest-4-en-26-ol 26-dehydrogenase, no gene assigned.
- (25S)-26-oxocholest-4-en-3-one + NADH + oxygen → (25S)-3-oxocholest-4-en-26-oate + NAD+ + H2O in the cytosol. 3-oxocholest-4-en-26-al 26-oxidoreductase, no gene assigned.
- ATP + CoA + (25S)-3-oxocholest-4-en-26-oate → AMP + (25S)-3-oxocholest-4-en-26-oyl-CoA + diphosphate in the cytosol. 3-oxocholest-4-en-26-oate:CoA ligase (EC 6.2.1.42), no gene assigned.
- 3-oxocholest-4,24-dien-26-oyl-CoA + H2O → 24-hydroxy-3-oxocholest-4-en-26-oyl-CoA in the cytosol. cholest-4,24-dien-3,27-dione-26-CoA hydratase (EC 4.2.1.-), no gene assigned.
- 24-hydroxy-3-oxocholest-4-en-26-oyl-CoA + NAD+ ⇌ 3,24-dioxocholest-4-en-26-oyl-CoA + NADH + H+ in the cytosol. 3-hydroxyacyl-CoA dehydrogenase (EC 1.1.1.35), no gene assigned.
- CoA + 3,24-dioxocholest-4-en-26-oyl-CoA → 3-oxochol-4-en-24-oyl-CoA + propanoyl-CoA in the cytosol. propanoyl-CoA C-acyltransferase (EC 2.3.1.176), no gene assigned.
- 3-oxochol-4,22-dien-24-oyl-CoA + H2O → 22-hydroxy-3-oxochol-4-en-24-oyl-CoA in the cytosol. RXN-12708 (EC 4.2.1.-), no gene assigned.
- 22-hydroxy-3-oxochol-4-en-24-oyl-CoA + NAD+ → 3,22-dioxochol-4-en-24-oyl-CoA + NADH + H+ in the cytosol. RXN-12709 (EC 1.1.1.-), no gene assigned.
- CoA + 3,22-dioxochol-4-en-24-oyl-CoA → acetyl-CoA + 3-oxo-4-pregnene-20-carboxyl-CoA in the cytosol. acetyl-CoA C-acyltransferase (EC 2.3.1.16), no gene assigned.
- CoA + 1-propanal + NAD+ → NADH + propanoyl-CoA + H+ in the cytosol. methylmalonate-semialdehyde dehydrogenase (propanol) (EC 1.2.1.87), no gene assigned.
- 3-oxo-4,17-pregnadiene-20-carboxyl-CoA + H2O → 17-hydroxy-3-oxo-4-pregnane-20-carboxyl-CoA in the cytosol. 3-oxo-23,24-bisnorchol-4,17(20)-dien-22-oyl-CoA hydratase (EC 4.2.1.-), no gene assigned.
- 17-hydroxy-3-oxo-4-pregnane-20-carboxyl-CoA → androst-4-ene-3,17-dione + propanoyl-CoA in the cytosol. 3-oxo-23,24-bisnorchol-4-en-17-ol-22-oyl-CoA lyase (EC 2.3.1.-), no gene assigned.
- (2E)-3-[(3aS,4S,5R,7aS)-5-hydroxy-7a-methyl-1-oxo-octahydro-1H-inden-4-yl]prop-2-enoyl-CoA + H2O → 3-[(3aS,4S,5R,7aS)-5-hydroxy-7a-methyl-1-oxo-octahydro-1H-inden-4-yl]-3-hydroxypropanoyl-CoA in the cytosol. (2E)-3-[(3aS,4S,5R,7aS)-5-hydroxy-7a-methyl-1-oxo-octahydro-1H-inden-4-yl]prop-2-enoate hydratase (EC 4.2.1.-), no gene assigned.
- 3-[(3aS,4S,5R,7aS)-5-hydroxy-7a-methyl-1-oxo-octahydro-1H-inden-4-yl]-3-hydroxypropanoyl-CoA + NAD+ → 3-[(3aS,4S,5R,7aS)-5-hydroxy-7a-methyl-1-oxo-octahydro-1H-inden-4-yl]-3-oxopropanoyl-CoA + NADH + H+ in the cytosol. 3-[(3aS,4S,5R,7aS)-5-hydroxy-7a-methyl-1-oxo-octahydro-1H-inden-4-yl]-3-hydroxypropanoate dehydrogenase (EC 1.1.1.35), no gene assigned.

Subsystem: superpathway of cholesterol degradation I (cholesterol oxidase)